Cardiolipin Biosynthesis CL(a-13:0/14:0/18:0/23:0) (SMP0309342)

Organism: Mus musculus
Category: Metabolite Pathway / Metabolic

Summary:
Cardiolipin (CL) is an important component of the inner mitochondrial membrane where it constitutes about 20% of the total lipid composition. It is essential for the optimal function of numerous enzymes that are involved in mitochondrial energy metabolism (Wikipedia). Cardiolipin biosynthesis occurs mainly in the mitochondria, but there also exists an alternative synthesis route for CDP-diacylglycerol that takes place in the endoplasmic reticulum. This second route may supplement this pathway. All membrane-localized enzymes are coloured dark green in the image. First, dihydroxyacetone phosphate (or glycerone phosphate) from glycolysis is used by the cytosolic enzyme glycerol-3-phosphate dehydrogenase [NAD(+)] to synthesize sn-glycerol 3-phosphate. Second, the mitochondrial outer membrane enzyme glycerol-3-phosphate acyltransferase esterifies an acyl-group to the sn-1 position of sn-glycerol 3-phosphate to form 1-acyl-sn-glycerol 3-phosphate (lysophosphatidic acid or LPA). Third, the enzyme 1-acyl-sn-glycerol-3-phosphate acyltransferase converts LPA into phosphatidic acid (PA or 1,2-diacyl-sn-glycerol 3-phosphate) by esterifying an acyl-group to the sn-2 position of the glycerol backbone. PA is then transferred to the inner mitochondrial membrane to continue cardiolipin synthesis. Fourth, magnesium-dependent phosphatidate cytidylyltransferase catalyzes the conversion of PA into CDP-diacylglycerol. Fifth, CDP-diacylglycerol--glycerol-3-phosphate 3-phosphatidyltransferase synthesizes phosphatidylglycerophosphate (PGP). Sixth, phosphatidylglycerophosphatase and protein-tyrosine phosphatase dephosphorylates PGP to form phosphatidylglycerol (PG). Last, cardiolipin synthase catalyzes the synthesis of cardiolipin by transferring a phosphatidyl group from a second CDP-diacylglycerol to PG. It requires a divalent metal cation cofactor.

References:
PMID 3027100, PMID 3755721, PMID 3015943, PMID 1721057, PMID 16682971, PMID 16141072